One subsystem of bin41.mdl (vicru93/Community-scale-metabolic-modelling-in-AD), a genome-scale metabolic model of an organism or community that the file does not name: 15 reactions and 25 genes.
The model file names no subsystems; reactions are grouped by the subsystem or pathway that their identifiers have in BiGG, VMH, KEGG or MetaCyc, so a group may be only a fragment of its pathway.

- H2O + Nicotinamide ribonucleotide -> Phosphate + N-Ribosylnicotinamide in the cytosol. Nicotinamide ribonucleotide phosphohydrolase (EC 3.1.3.5), encoded by (bin41_SPAdes_re-assembly_contigs.fa_assembly.RAST.CDS.1357 and bin41_SPAdes_re-assembly_contigs.fa_assembly.RAST.CDS.1016_mRNA and bin41_SPAdes_re-assembly_contigs.fa_assembly.RAST.CDS.1016 and bin41_SPAdes_re-assembly_contigs.fa_assembly.RAST.CDS.1358 and bin41_SPAdes_re-assembly_contigs.fa_assembly.RAST.CDS.1015_mRNA and bin41_SPAdes_re-assembly_contigs.fa_assembly.RAST.CDS.1015) or (bin41_SPAdes_re-assembly_contigs.fa_assembly.RAST.CDS.273_mRNA and bin41_SPAdes_re-assembly_contigs.fa_assembly.RAST.CDS.273).
- Phosphate + N-Ribosylnicotinamide <-> H+ + Nicotinamide + Ribose 1-phosphate in the cytosol. N-Ribosylnicotinamide:orthophosphate ribosyltransferase (EC 2.4.2.1), encoded by bin41_SPAdes_re-assembly_contigs.fa_assembly.RAST.CDS.1612_mRNA and bin41_SPAdes_re-assembly_contigs.fa_assembly.RAST.CDS.1612 and bin41_SPAdes_re-assembly_contigs.fa_assembly.RAST.CDS.957_mRNA and bin41_SPAdes_re-assembly_contigs.fa_assembly.RAST.CDS.957.
- H2O + Nicotinamide -> NH3 + Niacin in the cytosol. Nicotinamide amidohydrolase (EC 3.5.1.19, 3.5.1.4), encoded by bin41_SPAdes_re-assembly_contigs.fa_assembly.RAST.CDS.1450_mRNA and bin41_SPAdes_re-assembly_contigs.fa_assembly.RAST.CDS.1450.
- H2O + ATP + PRPP + Niacin -> ADP + Phosphate + PPi + H+ + Nicotinate ribonucleotide in the cytosol. nicotinic acid mononucleotide pyrophosphorylase (EC 6.3.4.21, 2.4.2.11), encoded by bin41_SPAdes_re-assembly_contigs.fa_assembly.RAST.CDS.1451_mRNA and bin41_SPAdes_re-assembly_contigs.fa_assembly.RAST.CDS.1451.
- H2O + Nicotinate ribonucleotide -> Phosphate + Nicotinate D-ribonucleoside in the cytosol. Nicotinate D-ribonucleotide phosphohydrolase (EC 3.1.3.5), encoded by (bin41_SPAdes_re-assembly_contigs.fa_assembly.RAST.CDS.1357 and bin41_SPAdes_re-assembly_contigs.fa_assembly.RAST.CDS.1016_mRNA and bin41_SPAdes_re-assembly_contigs.fa_assembly.RAST.CDS.1016 and bin41_SPAdes_re-assembly_contigs.fa_assembly.RAST.CDS.1358 and bin41_SPAdes_re-assembly_contigs.fa_assembly.RAST.CDS.1015_mRNA and bin41_SPAdes_re-assembly_contigs.fa_assembly.RAST.CDS.1015) or (bin41_SPAdes_re-assembly_contigs.fa_assembly.RAST.CDS.273_mRNA and bin41_SPAdes_re-assembly_contigs.fa_assembly.RAST.CDS.273).
- Phosphate + Nicotinate D-ribonucleoside <-> H+ + Niacin + Ribose 1-phosphate in the cytosol. Nicotinate D-ribonucleoside:orthophosphate ribosyltransferase (EC 2.4.2.1), encoded by bin41_SPAdes_re-assembly_contigs.fa_assembly.RAST.CDS.1612_mRNA and bin41_SPAdes_re-assembly_contigs.fa_assembly.RAST.CDS.1612 and bin41_SPAdes_re-assembly_contigs.fa_assembly.RAST.CDS.957_mRNA and bin41_SPAdes_re-assembly_contigs.fa_assembly.RAST.CDS.957.
- PPi + Nicotinate ribonucleotide <-> PRPP + Niacin in the cytosol. Nicotinate D-ribonucleotide:diphosphate phosphoribosyltransferase (EC 2.4.2.11), encoded by bin41_SPAdes_re-assembly_contigs.fa_assembly.RAST.CDS.1451_mRNA and bin41_SPAdes_re-assembly_contigs.fa_assembly.RAST.CDS.1451.
- H+ + PRPP + Quinolinate -> CO2 + PPi + Nicotinate ribonucleotide in the cytosol. Nicotinate-nucleotide:pyrophosphate phosphoribosyltransferase (carboxylating) (EC 2.4.2.19), encoded by bin41_SPAdes_re-assembly_contigs.fa_assembly.RAST.CDS.1063_mRNA and bin41_SPAdes_re-assembly_contigs.fa_assembly.RAST.CDS.1063.
- ATP + Nicotinate ribonucleotide -> PPi + Deamido-NAD in the cytosol. ATP:nicotinamide-nucleotide adenylyltransferase (EC 2.7.7.1, 2.7.7.18), no gene assigned.
- H2O + ATP + L-Glutamine + Deamido-NAD -> NAD + PPi + AMP + L-Glutamate + 2 H+ in the cytosol. Deamido-NAD+:L-glutamine amido-ligase (AMP-forming) (EC 6.3.5.1), encoded by bin41_SPAdes_re-assembly_contigs.fa_assembly.RAST.CDS.1694.
- ATP + NH3 + Deamido-NAD -> NAD + PPi + AMP + 2 H+ in the cytosol. deamido-NAD+:ammonia ligase (AMP-forming) (EC 6.3.1.5, 6.3.5.1), encoded by bin41_SPAdes_re-assembly_contigs.fa_assembly.RAST.CDS.1694.
- ATP + NAD <-> NADP + ADP + H+ in the cytosol. ATP:NAD+ 2'-phosphotransferase (EC 2.7.1.23), encoded by bin41_SPAdes_re-assembly_contigs.fa_assembly.RAST.CDS.388_mRNA and bin41_SPAdes_re-assembly_contigs.fa_assembly.RAST.CDS.388.
- O2 + L-Aspartate -> H2O2 + H+ + Iminoaspartate in the cytosol. L-aspartate:oxygen oxidoreductase (EC 1.4.3.16), encoded by bin41_SPAdes_re-assembly_contigs.fa_assembly.RAST.CDS.1062 and bin41_SPAdes_re-assembly_contigs.fa_assembly.RAST.CDS.1062_mRNA.
- Glycerone-phosphate + Iminoaspartate -> 2 H2O + Phosphate + Quinolinate in the cytosol. glycerone phosphate:iminosuccinate alkyltransferase (cyclizing) (EC 2.5.1.72), encoded by bin41_SPAdes_re-assembly_contigs.fa_assembly.RAST.CDS.1064 and bin41_SPAdes_re-assembly_contigs.fa_assembly.RAST.CDS.1064_mRNA.
- NAD + L-Aspartate -> NADH + 2 H+ + Iminoaspartate in the cytosol. L-aspartate:NAD+ oxidoreductase (deaminating) (EC 1.4.1.21), no gene assigned.

Subsystem: Nicotinate and nicotinamide metabolism